One subsystem of Roseburia intestinalis L1-82 (danielriosgarza/hungerGamesModel), a genome-scale metabolic model of Roseburia intestinalis: 3 reactions and 5 genes.

1. AMP,sulfite:(FAD) oxidoreductase
   AMP + FAD + 2 H+ + Sulfite <=> 5-adenylyl sulfate(2-) + FADH2  (cytoplasm)
   Genes: 536231.75.peg.334 and 536231.75.peg.3585

2. Sulfate adenyltransferase, EC 2.7.7.4
   ATP + GTP + H2O + sulfate => 5-adenylyl sulfate(2-) + GDP + phosphate + Diphosphate  (cytoplasm)
   Genes: 536231.75.peg.3584 and 536231.75.peg.3583

3. Thioredoxin reductase (EC 1.8.1.9)
   H+ + NADPH + Oxidized thioredoxin <=> NADP+ + Reduced thioredoxin  (cytoplasm)
   Genes: 536231.75.peg.569

Subsystem: Sulfur metabolism